AGORA2 Bacillus subtilis str 168: Glycine, serine, alanine, and threonine metabolism
Organism: Bacillus subtilis str 168
25 reactions and 30 genes.

1. aspartate kinase, irreversible
   L-aspartate + ATP -> 4-Phospho-L-aspartate + ADP  (cytosol)
   Genes: 224308.113.1732.peg or 224308.113.2938.peg or 224308.113.384.peg

2. aspartate-semialdehyde dehydrogenase, EC 1.2.1.11
   L-Aspartate 4-semialdehyde + Nicotinamide adenine dinucleotide phosphate + hydrogenphosphate <-> 4-Phospho-L-aspartate + proton + Nicotinamide adenine dinucleotide phosphate - reduced  (cytosol)
   Genes: 224308.113.1731_2.peg
   MetaNetX MNXR832

3. choline dehydrogenase, EC 1.1.1.-, 1.1.1.1
   Choline + Nicotinamide adenine dinucleotide -> betaine aldehyde + proton + Nicotinamide adenine dinucleotide - reduced  (cytosol)
   Genes: g.423.peg.2506 or g.423.peg.1839
   Rhea 33054; KEGG R08557; MetaNetX MNXR96697

4. betaine-aldehyde dehydrogenase, EC 1.2.1.8
   betaine aldehyde + Water + Nicotinamide adenine dinucleotide -> glycine betaine + 2 proton + Nicotinamide adenine dinucleotide - reduced  (cytosol)
   Genes: g.423.peg.2801
   Rhea 15308; KEGG R02565; MetaNetX MNXR96237

5. betaine-aldehyde dehydrogenase, EC 1.2.1.8
   betaine aldehyde + Water + Nicotinamide adenine dinucleotide phosphate -> glycine betaine + 2 proton + Nicotinamide adenine dinucleotide phosphate - reduced  (cytosol)
   Genes: g.423.peg.2801
   Rhea 30070; KEGG R02566; MetaNetX MNXR96238

6. homoserine dehydrogenase (NADH), EC 1.1.1.3
   L-homoserine + Nicotinamide adenine dinucleotide <-> L-Aspartate 4-semialdehyde + proton + Nicotinamide adenine dinucleotide - reduced  (cytosol)
   Genes: 224308.113.3317.peg
   MetaNetX MNXR3044

7. homoserine dehydrogenase (NADPH), EC 1.1.1.3
   L-homoserine + Nicotinamide adenine dinucleotide phosphate <-> L-Aspartate 4-semialdehyde + proton + Nicotinamide adenine dinucleotide phosphate - reduced  (cytosol)
   Genes: 224308.113.3317.peg
   MetaNetX MNXR3045

8. homoserine kinase, EC 2.7.1.39
   ATP + L-homoserine -> ADP + proton + O-phosphonato-L-homoserine(2-)  (cytosol)
   Genes: 224308.113.3315_6.peg or 224308.113.694_6.peg
   Rhea 13988; KEGG R01771; MetaNetX MNXR100737

9. Threonine Synthase, EC 4.2.3.1
   Water + O-phosphonato-L-homoserine(2-) -> hydrogenphosphate + L-threonine  (cytosol)
   Genes: 224308.113.3316.peg
   KEGG R01466; MetaNetX MNXR104846

10. L-threonine dehydrogenase, EC 1.1.1.103
   Nicotinamide adenine dinucleotide + L-threonine -> L-2-amino-3-oxobutanoic acid + proton + Nicotinamide adenine dinucleotide - reduced  (cytosol)
   Genes: 224308.113.1754.peg or 224308.113.642.peg
   MetaNetX MNXR69968

11. glycine C-acetyltransferase, EC 2.3.1.29
   Acetyl-CoA + Glycine <-> L-2-amino-3-oxobutanoic acid + Coenzyme A  (cytosol)
   Genes: 224308.113.1755_4.peg
   MetaNetX MNXR69171

12. L-Threonine Deaminase, EC 4.3.1.19
   L-threonine -> 2-Oxobutanoate + Ammonium  (cytosol)
   Genes: 224308.113.2250_3.peg
   KEGG R00996; MetaNetX MNXR104714

13. 3-Phospho-D-glycerateNAD+ 2-oxidoreductase, EC 1.1.1.95
   3-Phospho-D-glycerate + Nicotinamide adenine dinucleotide <-> 3-phosphonatooxypyruvate(3-) + proton + Nicotinamide adenine dinucleotide - reduced  (cytosol)
   Genes: 224308.113.2384.peg
   MetaNetX MNXR4184

14. Phosphoserine Transaminase, EC 2.6.1.52
   3-phosphonatooxypyruvate(3-) + L-glutamate -> 2-Oxoglutarate + O-Phospho-L-serine  (cytosol)
   Genes: 224308.113.1033_2.peg
   Rhea 14332; KEGG R04173; MetaNetX MNXR103225

15. Phosphoserine Phosphatase (L-Serine), EC 3.1.3.3
   Water + O-Phospho-L-serine -> hydrogenphosphate + L-serine  (cytosol)
   Genes: 224308.113.481_9.peg
   Rhea 21211; KEGG R00582; MetaNetX MNXR103260

16. L-Serine hydro-lyase (adding homocysteine)
   Hydrogen sulfide + L-serine -> L-cysteine + Water  (cytosol)
   Genes: g.423.peg.2263
   MetaNetX MNXR35532

17. glycine hydroxymethyltransferase
   L-serine + 5,6,7,8-Tetrahydrofolate -> Glycine + Water + 5,10-Methylenetetrahydrofolate  (cytosol)
   Genes: 224308.113.3799.peg

18. glycine-cleavage complex, EC 1.4.4.2
   Glycine + proton + Lipoylprotein -> S-Aminomethyldihydrolipoylprotein + Carbon dioxide  (cytosol)
   Genes: g.423.peg.1282 or g.423.peg.1902
   MetaNetX MNXR55549

19. glycine cleavage complex, EC 2.1.2.10
   S-Aminomethyldihydrolipoylprotein + 5,6,7,8-Tetrahydrofolate -> Dihydrolipolprotein + 5,10-Methylenetetrahydrofolate + Ammonium  (cytosol)
   Genes: (g.423.peg.2203 and g.423.peg.1507) or g.423.peg.3586
   MetaNetX MNXR82977

20. glycine-cleavage complex, EC 1.8.1.4
   Dihydrolipolprotein + Nicotinamide adenine dinucleotide -> proton + Lipoylprotein + Nicotinamide adenine dinucleotide - reduced  (cytosol)
   Genes: (unknown gene and g.423.peg.2203) or (g.423.peg.1282 and g.423.peg.1902 and g.423.peg.2203)
   MetaNetX MNXR2572

21. serine-pyruvate aminotransferase, EC 2.6.1.51
   Pyruvate + L-serine <-> L-alanine + 3-hydroxypyruvate  (cytosol)
   Genes: g.423.peg.2393 and g.423.peg.2393
   KEGG R00585; MetaNetX MNXR104504

22. glycerate dehydrogenase, EC 1.1.1.29
   proton + 3-hydroxypyruvate + Nicotinamide adenine dinucleotide - reduced <-> D-glycerate + Nicotinamide adenine dinucleotide  (cytosol)
   Genes: (g.423.peg.2742 or g.423.peg.1329) or g.423.peg.2742 or (g.423.peg.2742 or g.423.peg.1329)
   MetaNetX MNXR2769

23. Glycerate dehydrogenase (NADP), EC 1.1.1.79, 1.1.1.81
   proton + 3-hydroxypyruvate + Nicotinamide adenine dinucleotide phosphate - reduced <-> D-glycerate + Nicotinamide adenine dinucleotide phosphate  (cytosol)
   Genes: (g.423.peg.2742 or g.423.peg.1329) or (g.423.peg.2742 or g.423.peg.1329)
   MetaNetX MNXR3016

24. phosphoserine phosphatase (d_Serine), EC 3.1.3.3
   Water + D-O-Phosphoserine -> hydrogenphosphate + D-serine  (cytosol)
   Genes: g.423.peg.3323
   MetaNetX MNXR4485

25. d_Serine deaminase, EC 4.3.1.18
   D-serine -> Ammonium + Pyruvate  (cytosol)
   Genes: g.423.peg.1050
   MetaNetX MNXR84189